Generated by homology with MetaCyc database (JunGeng/Microbiota-D3): heterolactic fermentation
Organism: Edwardsiella tarda
12 reactions and 14 genes.

reaction | equation | compartment | EC | gene rule | PMID
2,3-bisphosphoglycerate-dependent phosphoglycerate mutase | 2-phospho-D-glycerate <=> 3-phospho-D-glycerate | system | 5.4.2.11 | gpmA [WP_005294325.1] | -
phosphoglycerate kinase;3-phosphoglycerate kinase | ATP + 3-phospho-D-glycerate <=> ADP + 3-phospho-D-glyceroyl-phosphate | system | 2.7.2.3 | pgk [WP_005296329.1] | -
glyceraldehyde-3-phosphate dehydrogenase;NAD-dependent glyceraldehyde-3-phosphate dehydrogenase;NAD+-dependent glyceraldehyde-3-phosphate dehydrogenase;glyceraldehyde 3-phosphate dehydrogenase | D-glyceraldehyde 3-phosphate + NAD+ + phosphate <=> 3-phospho-D-glyceroyl-phosphate + NADH + H+ | system | 1.2.1.12 | gapA [WP_005285091.1] | -
glucokinase;alpha-D-glucopyranose 6-kinase;ATP:D-glucose 6-phosphotransferase;hexokinase | ATP + D-Glucose => ADP + D-glucose-6-phosphate + H+ | system | 2.7.1.1, 2.7.1.2 | nagC [WP_005289054.1] or mlc [WP_035594988.1] or WP_035610736.1 | -
glucose-6-phosphate dehydrogenase;glucose-6-phosphate 1-dehydrogenase;NADP+-dependent glucose-6-phosphate dehydrogenase | D-glucose-6-phosphate + NADP+ => 6-phospho D-glucono-1,5-lactone + NADPH + H+ | system | 1.1.1.49 | zwf [WP_005284928.1] | -
phosphohexose isomerase;phosphoglucose isomerase;glucose-6-phosphate isomerase;Glucose-6-phosphate isomerase;glucose 6-phosphate isomerase | D-glucose-6-phosphate <=> beta-D-fructofuranose 6-phosphate | system | 5.3.1.9 | pgi [WP_005280751.1] | -
fructokinase;ATP:D-fructose 6-phosphotransferase;manno(fructo)kinase | ATP + beta-D-fructofuranose => ADP + beta-D-fructofuranose 6-phosphate + H+ | system | 2.7.1.4 | WP_005296588.1 | -
alcohol dehydrogenase;ethanol dehydrogenase;NAD-dependent alcohol dehydrogenase;ethanol:NAD+ oxidoreductase | ethanol + NAD+ <=> acetaldehyde + NADH + H+ | system | 1.1.1.1 | WP_005285165.1 | -
acetaldehyde dehydrogenase (acylating);acetaldehyde dehydrogenase (acetylating);acylating aldehyde dehydrogenase | acetaldehyde + CoA + NAD+ <=> acetyl-CoA + NADH + H+ | system | 1.2.1.10 | WP_005285165.1 | -
enolase;phosphoglycerate enolase;phosphopyruvate hydratase | 2-phospho-D-glycerate <=> phosphoenolpyruvate + H2O | system | 4.2.1.11 | eno [WP_005289371.1] | -
pyruvate kinase | ADP + phosphoenolpyruvate + H+ => ATP + pyruvate | system | 2.7.1.40 | pyk [WP_005293163.1] or pykF [WP_005293485.1] | -
D-lactate dehydrogenase | NADH + H+ + pyruvate => (R)-lactate + NAD+ | system | 1.1.1.28 | K8O98_RS10015 [WP_005285904.1] | -